One subsystem of AGORA 1.03 Actinomyces urogenitalis DSM 15434, a genome-scale metabolic model of Actinomyces urogenitalis DSM 15434: 11 reactions and 14 genes.

1. 3-deoxy-D-arabino-heptulosonate 7-phosphate synthetase, EC 2.5.1.54
   D-Erythrose 4-phosphate + H2O + Phosphoenolpyruvate → 2-Dehydro-3-deoxy-D-arabino-heptonate 7-phosphate + phosphate  (cytosol)
   Genes: unknown genes and g.1979.peg.352

2. 3-dehydroquinate synthase, EC 4.2.3.4
   2-Dehydro-3-deoxy-D-arabino-heptonate 7-phosphate → 3-Dehydroquinate + phosphate  (cytosol)
   Genes: g.1979.peg.463

3. 3-dehydroquinate dehydratase, irreversible, EC 4.2.1.10
   3-Dehydroquinate → 3-Dehydroshikimate + H2O  (cytosol)
   Genes: g.1979.peg.20

4. shikimate dehydrogenase, EC 1.1.1.25, 1.1.1.282
   3-Dehydroshikimate + H+ + NADPH ⇌ NADP+ + Shikimate  (cytosol)
   Genes: g.1979.peg.786

5. shikimate kinase, EC 2.7.1.71
   ATP + Shikimate → ADP + H+ + Shikimate 5-phosphate  (cytosol)
   Genes: 525246.3.peg.1892 or 525246.3.peg.1893

6. 3-phosphoshikimate 1-carboxyvinyltransferase, EC 2.5.1.19
   Phosphoenolpyruvate + Shikimate 5-phosphate ⇌ 5-O-(1-Carboxyvinyl)-3-phosphoshikimate + phosphate  (cytosol)
   Genes: 525246.3.peg.1315 or 525246.3.peg.1316

7. chorismate synthase, EC 4.2.3.5
   5-O-(1-Carboxyvinyl)-3-phosphoshikimate → chorismate + phosphate  (cytosol)
   Genes: 525246.3.peg.1894

8. chorismate mutase, EC 5.4.99.5
   chorismate → Prephenate  (cytosol)
   Genes: 525246.3.peg.954

9. L-arogenate:2-oxoglutarate aminotransferase
   L-Arogenate + Oxaloacetate ⇌ L-aspartate(1-) + Prephenate  (cytosol)
   Genes: 525246.3.peg.1119 or 525246.3.peg.686 or 525246.3.peg.86

10. prephenate dehydratase, EC 4.2.1.51, 4.2.1.91
   H+ + Prephenate → CO2 + H2O + keto-phenylpyruvate  (cytosol)
   Genes: 525246.3.peg.74

11. Phenylalanine Transaminase, EC 2.6.1.1, 2.6.1.5, 2.6.1.57
   2-Oxoglutarate + L-phenylalanine ⇌ L-glutamate(1-) + keto-phenylpyruvate  (cytosol)
   Genes: 525246.3.peg.86 or 525246.3.peg.1119

Genes: 525246.3.peg.954, 525246.3.peg.1894, g.1979.peg.352, g.1979.peg.463, g.1979.peg.20, 525246.3.peg.1119, 525246.3.peg.686, 525246.3.peg.86, 525246.3.peg.74, 525246.3.peg.1315, 525246.3.peg.1316, g.1979.peg.786, 525246.3.peg.1892, 525246.3.peg.1893

Subsystem: Phenylalanine metabolism